Path2Models BMID000000142563: Carbon fixation pathways in prokaryotes
Organism: Staphylococcus warneri (strain SG1)
24 reactions and 44 genes.
The model assigns no subsystems; reactions are grouped by the KEGG pathway of their KEGG reaction, so a group may be only a fragment of its pathway. Arrows are two-way because the pipeline did not curate directions.

- ADP + phosphate + succinyl-CoA(5-) ⇌ CoA + succinate(2-) + ATP in the intracellular. Succinate:CoA ligase (ADP-forming) (EC 6.2.1.4, 6.2.1.5), encoded by A284_07380 or A284_07385.
- H(+) + succinate(2-) + FAD ⇌ H(+) + FADH2 + fumarate(2-) in the intracellular. Succinate:(acceptor) oxidoreductase (EC 1.3.5.1, 1.3.99.1), encoded by A284_08125 or A284_08130 or A284_08135.
- H2O + fumarate(2-) ⇌ (S)-malate in the intracellular. (S)-malate hydro-lyase (fumarate-forming) (EC 4.2.1.2), encoded by A284_04735.
- H(+) + NADH(2-) + oxaloacetate ⇌ NAD(+) + (S)-malate in the intracellular. (S)-malate:NAD+ oxidoreductase (EC 1.1.1.299, 1.1.1.37, 1.1.1.38), encoded by A284_09860.
- succinyl-CoA(5-) + (S)-malate ⇌ (S)-malyl-CoA + succinate(2-) in the intracellular. succinyl-CoA:malate CoA-transferase (EC 2.8.3.-), encoded by A284_07380 or A284_07385.
- H2O + cis-aconitate(3-) ⇌ isocitrate(3-) in the intracellular. isocitrate hydro-lyase (cis-aconitate-forming) (EC 4.2.1.3), encoded by A284_06880.
- CO(2) + 2-oxoglutarate + NADPH ⇌ NADP(+) + isocitrate(3-) in the intracellular. Isocitrate:NADP+ oxidoreductase (decarboxylating) (EC 1.1.1.42), encoded by A284_05320.
- (6R)-5,10-methylenetetrahydrofolate + NADP(+) ⇌ (6R)-5,10-methenyltetrahydrofolate + NADPH in the intracellular. 5,10-methylenetetrahydrofolate:NADP+ oxidoreductase (EC 1.5.1.5), encoded by A284_08510.
- H2O + (6R)-5,10-methenyltetrahydrofolate ⇌ H(+) + 10-formyltetrahydrofolate(2-) in the intracellular. 5,10-Methenyltetrahydrofolate 5-hydrolase (decyclizing) (EC 3.5.4.9, 6.3.4.3), encoded by A284_08510.
- ATP + formate + (6S)-5,6,7,8-tetrahydrofolate ⇌ 10-formyltetrahydrofolate(2-) + ADP + phosphate in the intracellular. Formate:tetrahydrofolate ligase (ADP-forming) (EC 3.5.4.9, 6.3.4.3), encoded by A284_05120 or A284_08460 or A284_08465.
- formate + NADP(+) ⇌ CO(2) + NADPH in the intracellular. formate:NADP+ oxidoreductase (EC 1.2.1.2, 1.2.1.43), encoded by A284_03000.
- 2 H(+) + CO(2) + 2 reduced ferredoxin + succinyl-CoA(5-) ⇌ CoA + 2 oxidized ferredoxin + 2-oxoglutarate in the intracellular. 2-oxoglutarate:ferredoxin oxidoreductase (decarboxylating) (EC 1.2.7.3), encoded by A284_07170 or A284_07175 or A284_02065 or A284_06140 or A284_06570 or A284_06575 or A284_08350.
- H(+) + CO(2) + reduced ferredoxin + acetyl-CoA(4-) ⇌ CoA + oxidized ferredoxin + pyruvate in the intracellular. pyruvate:ferredoxin 2-oxidoreductase (CoA-acetylating) (EC 1.2.7.-, 1.2.7.1), encoded by A284_00780 or A284_02065 or A284_02070 or A284_02075 or A284_02080 or A284_06140 or A284_08350 or A284_08355 or A284_08360 or A284_08365.
- pyruvate + ATP + bicarbonate ⇌ H(+) + oxaloacetate + ADP + phosphate in the intracellular. Pyruvate:carbon-dioxide ligase (ADP-forming) (EC 6.4.1.1), encoded by A284_08260.
- CoA + citrate + ATP ⇌ acetyl-CoA(4-) + oxaloacetate + ADP + phosphate in the intracellular. acetyl-CoA:oxaloacetate C-acetyltransferase [(pro-S)-carboxymethyl-forming, ADP-phosphorylating] (EC 2.3.3.8, 4.1.3.6), encoded by A284_05315.
- diphosphate(3-) + AMP + acetyl-CoA(4-) ⇌ CoA + acetate + ATP in the intracellular. Acetate:CoA ligase (AMP-forming) (EC 6.2.1.1), encoded by A284_01405 or A284_05115.
- acetyl phosphate(2-) + ADP ⇌ acetate + ATP in the intracellular. ATP:acetate phosphotransferase (EC 2.7.2.1, 2.7.2.15), encoded by A284_05240.
- CoA + acetoacetyl-CoA(4-) ⇌ 2 acetyl-CoA(4-) in the intracellular. Acetyl-CoA:acetyl-CoA C-acetyltransferase (EC 2.3.1.16, 2.3.1.9), encoded by A284_11470.
- CoA + acetyl phosphate(2-) ⇌ acetyl-CoA(4-) + phosphate in the intracellular. acetyl-CoA:phosphate acetyltransferase (EC 2.3.1.8), encoded by A284_10365.
- H(+) + malonyl-CoA(5-) + ADP + phosphate ⇌ acetyl-CoA(4-) + ATP + bicarbonate in the intracellular. Acetyl-CoA:carbon-dioxide ligase (ADP-forming) (EC 6.4.1.2), encoded by A284_05290 or A284_05295 or A284_05705 or A284_05710 or A284_06095 or A284_06100.
- H(+) + oxaloacetate + phosphate ⇌ CO(2) + H2O + phosphoenolpyruvate in the intracellular. phosphate:oxaloacetate carboxy-lyase (adding phosphate;phosphoenolpyruvate-forming) (EC 4.1.1.31), encoded by A284_04870.
- pyruvate + ATP + phosphate ⇌ H(+) + diphosphate(3-) + AMP + phosphoenolpyruvate in the intracellular. ATP:pyruvate,phosphate phosphotransferase (EC 2.7.9.1), encoded by A284_01410.
- H2O + pyruvate + ATP ⇌ 2 H(+) + AMP + phosphoenolpyruvate + phosphate in the intracellular. ATP:pyruvate,water phosphotransferase (EC 2.7.9.2), encoded by A284_05305.
- H2O + cis-aconitate(3-) ⇌ citrate in the intracellular. citrate hydro-lyase (cis-aconitate-forming) (EC 4.2.1.3, 4.2.1.4), encoded by A284_06880.